A KEGG organism pathway
Organism: Myroides sp. JBRI-B21084 (Prokaryotes > Bacteria > Bacteroidota > Myroides)
Genes are placed on KEGG's reference pathway by orthology. The organism may not use every step.

Reactions
* 3-[(3aS,4S,5R,7aS)-5-Hydroxy-7a-methyl-1-oxooctahydro-1H-inden-4-yl]-3-oxopropanoyl-CoA => Acetyl-CoA + (3aS,4S,5R,7aS)-5-Hydroxy-7a-methyl-1-oxooctahydro-1H-indene-4-carboxyl-CoA. 3-[(3aS,4S,5R,7aS)-5-Hydroxy-7a-methyl-1-oxooctahydro-1H-inden-4-yl]-3-oxopropanoyl-CoA + CoA <=> (3aS,4S,5R,7aS)-5-Hydroxy-7a-methyl-1-oxooctahydro-1H-indene-4-carboxyl-CoA + Acetyl-CoA (R13479, EC 2.3.1.16). Catalysed by acetyl-CoA acyltransferase: P3875_06320.
* 9-Carboxy-6-methyl-3,7-dioxononanoyl-CoA => Acetyl-CoA + 7-Carboxy-4-methyl-5-oxoheptanoyl-CoA. 9-Carboxy-6-methyl-3,7-dioxononanoyl-CoA + CoA <=> 7-Carboxy-4-methyl-5-oxoheptanoyl-CoA + Acetyl-CoA (R13483, EC 2.3.1.16). Catalysed by acetyl-CoA acyltransferase: P3875_06320.
* 3,24-Dioxocholest-4-en-26-oyl-CoA => Propanoyl-CoA + 3-Oxochol-4-en-24-oyl-CoA. 3,24-Dioxocholest-4-en-26-oyl-CoA + CoA <=> 3-Oxochol-4-en-24-oyl-CoA + Propanoyl-CoA (R13467, EC 2.3.1.16). Catalysed by acetyl-CoA acyltransferase: P3875_06320.
* 3,22-Dioxochol-4-en-24-oyl-CoA => Acetyl-CoA + 3-Oxopregnene-20-carboxyl-CoA. 3,22-Dioxochol-4-en-24-oyl-CoA + CoA <=> 3-Oxopregnene-20-carboxyl-CoA + Acetyl-CoA (R13471, EC 2.3.1.16). Catalysed by acetyl-CoA acyltransferase: P3875_06320.

Name of this pathway: Steroid degradation - Myroides sp. JBRI-B21084
KEGG pathway mcla00984
Class: Metabolism > Xenobiotics biodegradation and metabolism
